One subsystem of SRR9206142.asm1 (Gibbons-Lab/2021_microbiome_course_data), a genome-scale metabolic model of an organism or community that the file does not name: 7 reactions and 2 genes.
The model file names no subsystems; reactions are grouped by the subsystem or pathway that their identifiers have in BiGG, VMH, KEGG or MetaCyc, so a group may be only a fragment of its pathway.

reaction | equation | compartment | EC | gene rule | PMID
Levulinate CoA ligase | 4 Oxopentanoate + ATP + CoA → 4 Oxopentanoyl CoA + AMP + Diphosphate | cytosol | - | k141_2225_6 | -
4 Oxopentanoyl CoA 4 dehydrogenase (NAD) | 4 Oxopentanoyl CoA + H+ + NADH → 4 Hydroxypentanoyl CoA + NAD+ | cytosol | - | k141_1559_86 | -
4 Hydroxypentanoyl CoA kinase | 4 Hydroxypentanoyl CoA + ATP → 4 Phosphooxypentanoyl CoA + ADP + H+ | cytosol | - | - | -
4 (Phosphooxy pentanoyl CoA mutase | 4 Phosphooxypentanoyl CoA → 3 Pentenoyl CoA + Phosphate | cytosol | - | - | -
4 (Phosphooxy pentanoyl CoA mutase | 3 Pentenoyl CoA ⇌ 2 Pentenoyl CoA | cytosol | - | - | -
4 (Phosphooxy pentanoyl CoA mutase | 2 Pentenoyl CoA + H2O → 3-Hydroxypentoyl-CoA | cytosol | - | - | -
4 Oxopentanoyl CoA 4 dehydrogenase (NADP) | 4 Oxopentanoyl CoA + H+ + NADPH → 4 Hydroxypentanoyl CoA + NADP+ | cytosol | - | k141_1559_86 | -

Genes: k141_1559_86, k141_2225_6

Subsystem: Alternate Carbon, Levulinate Metabolism